De Novo Triacylglycerol Biosynthesis TG(a-25:0/16:0/20:0) (SMP0038889, PW039793)

Organism: Homo sapiens
Category: Metabolic

Description:
A triglyceride (TG, triacylglycerol, TAG, or triacylglyceride) is an ester derived from glycerol and three fatty acids. Triglycerides are the main constituents of body fat in humans and other animals, as well as vegetable fat. They are also present in the blood to enable the bidirectional transference of adipose fat and blood glucose from the liver, and are a major component of human skin oils. (Wikipedia) De novo biosynthesis of triglycerides is also known as the phosphatidic acid pathway, and it is mainly associated with the liver and adipose tissue. All membrane-localized enzymes are coloured dark green in the image. First, dihydroxyacetone phosphate (or glycerone phosphate) from glycolysis is used by the cytosolic enzyme glycerol-3-phosphate dehydrogenase [NAD(+)] to synthesize sn-glycerol 3-phosphate. Second, the mitochondrial outer membrane enzyme glycerol-3-phosphate acyltransferase esterifies an acyl-group to the sn-1 position of sn-glycerol 3-phosphate to form 1-acyl-sn-glycerol 3-phosphate (lysophosphatidic acid or LPA). The next three steps are localized to the endoplasmic reticulum membrane. The enzyme 1-acyl-sn-glycerol-3-phosphate acyltransferase converts LPA into phosphatidic acid (1,2-diacyl-sn-glycerol 3-phosphate) by esterifying an acyl-group to the sn-2 position of the glycerol backbone. Next, magnesium-dependent phosphatidate phosphatase catalyzes the conversion of phosphatidic acid into diacylglycerol. Last, the enzyme diacylglycerol O-acyltransferase synthesizes triacylglycerol from diacylglycerol and a fatty acyl-CoA.

Proteins:
Glycerol-3-phosphate acyltransferase 1, mitochondrial (GPAM, Q9HCL2); Glycerol-3-phosphate dehydrogenase [NAD(+)], cytoplasmic (GPD1, P21695); 1-acyl-sn-glycerol-3-phosphate acyltransferase alpha (AGPAT1, Q99943); Diacylglycerol O-acyltransferase 1 (DGAT1, O75907); Phosphatidate phosphatase LPIN1 (LPIN1, Q14693)

Metabolites:
Anteisopentacosanoyl-CoA; Coenzyme A; DG(a-25:0/16:0/0:0); Dihydroxyacetone phosphate; Eicosanoyl-CoA; Glycerol 3-phosphate; Hydrogen Ion; LPA(a-25:0/0:0); NAD; NADH; PA(a-25:0/16:0); Palmityl-CoA; Phosphate; TG(a-25:0/16:0/20:0); Water

Steps:
1. NADH + Dihydroxyacetone phosphate + Hydrogen Ion => NAD + Glycerol 3-phosphate; catalyst: Glycerol-3-phosphate dehydrogenase [NAD(+)], cytoplasmic (GPD1)
2. Anteisopentacosanoyl-CoA + Glycerol 3-phosphate => Coenzyme A + LPA(a-25:0/0:0); catalyst: Glycerol-3-phosphate acyltransferase 1, mitochondrial (GPAM)
3. LPA(a-25:0/0:0) + Palmityl-CoA => Coenzyme A + PA(a-25:0/16:0); catalyst: 1-acyl-sn-glycerol-3-phosphate acyltransferase alpha (AGPAT1)
4. PA(a-25:0/16:0) + Water => DG(a-25:0/16:0/0:0) + Phosphate; catalyst: Phosphatidate phosphatase LPIN1 (LPIN1)
5. Eicosanoyl-CoA + DG(a-25:0/16:0/0:0) => Coenzyme A + TG(a-25:0/16:0/20:0); catalyst: Diacylglycerol O-acyltransferase 1 (DGAT1)

Linked pathways:
Glycolysis via Dihydroxyacetone phosphate

References:
PMID 18238778, PMID 21873652, PMID 16214399, PMID 8944226, PMID 24549054, PMID 7772607, PMID 14702039, PMID 17974005